Butirosin and neomycin biosynthesis in Actinobacillus succinogenes (strain ATCC 55618 / 130Z)
Subsystem of Path2Models BMID000000140364, a genome-scale metabolic model of Actinobacillus succinogenes (strain ATCC 55618 / 130Z). It holds 1 reaction and 2 genes.
The model assigns no subsystems; reactions are grouped by the KEGG pathway of their KEGG reaction, so a group may be only a fragment of its pathway. Arrows are two-way because the pipeline did not curate directions.

1. FMNH2:NAD+ oxidoreductase, EC 1.5.1.-, 1.5.1.29, 1.5.1.39, 1.5.1.41, 1.5.1.42
   2 H(+) + NADH(2-) + flavin mononucleotide <=> FMNH2 + NAD(+)  (intracellular)
   Genes: MetaCyc_GHDX_577_MONOMER or MetaCyc_GHDX_1723_MONOMER

Genes: MetaCyc_GHDX_577_MONOMER, MetaCyc_GHDX_1723_MONOMER